AGORA2 Streptococcus mutans TCI 145, a genome-scale metabolic model of Streptococcus mutans TCI 145: subsystems with one or two reactions

Benzoate degradation
1. 4-oxalocrotonate tautomerase (2HMCOXT), EC 5.3.2.6
   2-Hydroxymuconate <=> 4-Oxalocrotonate  (cytosol)
   Genes: K7A_RS0104890
2. 4-carboxymuconolactone decarboxylase (CMLDC), EC 4.1.1.44
   2-Carboxy-2,5-dihydro-5-oxofuran-2-acetate + H+ => 5-Oxo-4,5-dihydrofuran-2-acetate + CO2  (cytosol)
   Genes: K7A_RS0103070 or trpC [WP_002267346.1]

Zeatin biosynthesis
1. 2-Isopentenyl-diphosphate:ATP delta2-isopentenyltransferase (2IPDPIPT)
   ATP + Dimethylallyl diphosphate + H+ <=> Isopentenyladenosine-5-triphosphate + Diphosphate  (cytosol)
   Genes: folP [WP_002262833.1] or K7A_RS0104300
2. 2-Isopentenyl-diphosphate:ADP delta2-isopentenyltransferase (IPDPIPT)
   ADP + Dimethylallyl diphosphate + H+ <=> Isopnetenyladenosine-5-diphosphate + Diphosphate  (cytosol)
   Genes: folP [WP_002262833.1] or K7A_RS0104300

Carbon fixation pathways in prokaryotes
1. 3-Hydroxypropionyl-CoA hydro-lyase (3HPCOAHL)
   3-hydroxypropanoyl-CoA(4-) <=> H2O + acryloyl-CoA(4-)  (cytosol)
   Genes: WP_002266868.1

Steroid metabolism
1. Acetyl-CoA:cortisol O-acetyltransferase (ACCOACORAT)
   Acetyl-CoA + cortisol <=> CoA + Hydrocortisone acetate  (cytosol)
   Genes: WP_002265713.1

Biotin metabolism
1. adenosylmethionine-8-amino-7-oxononanoate transaminase (AMAOTr), EC 2.6.1.62
   8-Amino-7-oxononanoate + S-Adenosyl-L-methionine <=> S-Adenosyl-4-methylthio-2-oxobutanoate + 7,8-Diaminononanoate  (cytosol)
   Genes: K7A_RS0101675
2. biotin-carboxyl-carrier-protein:carbon-dioxide ligase (ADP-forming) (BTNCLi)
   Holocarboxylase (biotin covalent bound to Lys residue of apoC) + ATP + Bicarbonate => ADP + Carboxybiotin-carboxyl-carrier protein + H+ + phosphate  (cytosol)
   Genes: (unknown gene and K7A_RS0107715 and K7A_RS0107705 and K7A_RS0106985) or WP_019321879.1

Atrazine degradation
1. biuret amidohydrolase (BUAMDH)
   Biuret + H2O <=> Allophanate + Ammonium  (cytosol)
   Genes: K7A_RS0100595 or WP_002263599.1
2. Biuret amidohydrolase (BURTADH)
   Biuret + H2O + H+ <=> CO2 + Ammonium + Urea  (cytosol)
   Genes: K7A_RS0100595 or WP_002263599.1

Aminobenzoate degradation
1. Acylamide aminohydrolase (BZAMAH), EC 3.5.1.4
   Benzamide + H2O => benzoate + Ammonium  (cytosol)
   Genes: K7A_RS0108515

C5-branched dibasic acid metabolism
1. (3S)-citryl-CoA oxaloacetate-lyase (acetyl-CoA-forming) (CCOAOAAL)
   (3S)-Citryl-CoA <=> Acetyl-CoA + H+ + Oxaloacetate  (cytosol)
   Genes: WP_002266860.1
2. methyloxaloacetate carboxy-lyase (2-oxobutanoate-forming) (MOACL)
   2-Oxobutanoate + CO2 <=> H+ + Methyloxaloacetate  (cytosol)
   Genes: WP_019321222.1 or K7A_RS0104160

Toluene degradation
1. 4-Carboxymethyl-4-methylbut-2-en-1,4-olide methylmutase (CMMBMM)
   4-Methylmuconolactone <=> 3-Methylmuconolactone  (cytosol)
   Genes: WP_002263390.1

Methane metabolism
1. formaldehyde dehydrogenase (FALDH2), EC 1.1.1, 1.1.1.284
   hydroxymethylglutathione + NAD+ <=> S-formylglutathionate(1-) + H+ + NADH  (cytosol)
   Genes: I6L88_RS09435 [WP_002265176.1] or K7A_RS0100490
2. S-(hydroxymethyl)glutathione:NADP+ oxidoreductase (SHMGTyOX), EC 1.1.1.284
   S-(hydroxymethyl)glutathione(1-) + NADP+ <=> S-formylglutathionate(1-) + H+ + NADPH  (cytosol)
   Genes: I6L88_RS09435 [WP_002265176.1] or K7A_RS0100490

Bile acid metabolism
1. Glycodeoxycholate hydrolysis by bile salt hydrolase (EC 3.5.1.24) (GDCABSHe)
   Glycodeoxycholic Acid + H2O => deoxycholic acid + Glycine + H+  (extracellular space)
   Genes: K7A_RS0103080 or WP_002276763.1 or I6L88_RS05615 [WP_002266079.1]
2. Taurodeoxycholate hydrolysis by bile salt hydrolase (EC 3.5.1.24) (TDCABSHe)
   H2O + Taurodeoxycholic acid => deoxycholic acid + Taurine  (extracellular space)
   Genes: WP_002276763.1 or K7A_RS0103080 or I6L88_RS05615 [WP_002266079.1]

tRNA Charging
1. glutamyl-tRNA reductase (GLUTRR), EC 1.2.1.70
   L-Glutamyl-tRNA(Glu) + H+ + NADPH => L-Glutamate 1-semialdehyde + NADP+ + tRNA (Glu)  (cytosol)
2. Glutamyl-tRNA synthetase (GLUTRS), EC 6.1.1.17
   ATP + L-glutamate + tRNA (Glu) => AMP + L-Glutamyl-tRNA(Glu) + Diphosphate  (cytosol)
   Genes: K7A_RS0101440

Geraniol degradation
1. geranial:NAD+ oxidoreductase (GRNLOR)
   H2O + NAD+ + trans-Citral <=> Geranic acid + 2 H+ + NADH  (cytosol)
   Genes: K7A_RS0104390 or I6L88_RS04405 [WP_002263802.1]

Biosynthesis of siderophore group nonribosomal peptides
1. isochorismatase (ICHORT), EC 3.3.2.1
   H2O + Isochorismate => 2,3-Dihydro-2,3-dihydroxybenzoate + Pyruvate  (cytosol)
   Genes: I6L88_RS00675 [WP_002263473.1]

Histone phosphorylation
1. [Protein]-L-serine epimerase (LSERE)
   Protein serine <=> [Protein]-D-serine  (cytosol)
   Genes: K7A_RS0107625 or racE [WP_002264058.1]
2. ATP:protein-L-histidine N(pi)-phosphotransferase (PHPT)
   ATP + Protein histidine => ADP + H+ + Protein N-pros-phosphohistidine  (cytosol)
   Genes: K7A_RS0108700 or K7A_RS0105820 or I6L88_RS00060 [WP_002263443.1] or WP_002263147.1

Limonene and pinene degradation
1. cis-2-Methyl-5-isopropylhexa-2,5-dienal dehydrogenase (MIPHDDH)
   cis-2-Methyl-5-isopropylhexa-2,5-dienal + H2O + NAD+ <=> cis-2-Methyl-5-isopropylhexa-2,5-dienoic acid + 2 H+ + NADH  (cytosol)
   Genes: K7A_RS0104390 or I6L88_RS04405 [WP_002263802.1]
2. trans-2-Methyl-5-isopropylhexa-2,5-dienal dehydrogenase (TMIPHDH)
   H2O + NAD+ + trans-2-Methyl-5-isopropylhexa-2,5-dienal <=> 2 H+ + NADH + trans-2-Methyl-5-isopropylhexa-2,5-dienoic acid  (cytosol)
   Genes: K7A_RS0104390 or I6L88_RS04405 [WP_002263802.1]

Primary amine metabolism
1. N-Methyl-2-oxoglutaramate methylamidohydrolase (MOGMAH)
   H2O + N-Methyl-2-oxoglutaramate <=> 2-Oxoglutarate + methylammonium  (cytosol)
   Genes: K7A_RS0103150 or WP_019321958.1

Cyanoamino acid metabolism
1. (Z)-phenylacetaldehyde-oxime hydro-lyase (PACALDOHL)
   (Z)-Phenylacetaldehyde oxime <=> Benzyl cyanide + H2O  (cytosol)
   Genes: K7A_RS0108110 or WP_002266291.1

Oxidative phosphorylation
1. Inorganic Diphosphatase (PPA), EC 3.6.1.1
   H2O + Diphosphate => H+ + 2 phosphate  (cytosol)
   Genes: K7A_RS0107480 or WP_019321985.1

Lipoate metabolism
1. RE1944 (RE1944C), EC 2.3.1.65
   ATP + Lipoate <=> lipoyl-AMP(1-) + Diphosphate  (cytosol)
   Genes: K7A_RS0100540

Carbon fixation in photosynthetic organisms
1. Sedoheptulose 1,7-bisphosphate 1-phosphohydrolase (S17BPH)
   H2O + Sedoheptulose 1,7-bisphosphate => phosphate + Sedoheptulose 7-phosphate  (cytosol)
   Genes: K7A_RS0106575

Selenoamino acid metabolism
1. Se-Adenosylselenohomocysteine Hydrolase (SEAHCYSHYD), EC 3.3.1.1
   H2O + Se-Adenosylselenohomocysteine => Adenosine + Selenohomocysteine  (cytosol)
   Genes: I6L88_RS00675 [WP_002263473.1]

ROS detoxification
1. Superoxide Dismutase (SPODM), EC 1.15.1.1
   2 H+ + 2 superoxide => Hydrogen peroxide + O2  (cytosol)
   Genes: K7A_RS0102815
2. hydrogen peroxide reductase (thioredoxin) (THIORDXi), EC 1.11.1.7
   Hydrogen peroxide + Reduced thioredoxin => 2 H2O + Oxidized thioredoxin  (cytosol)
   Genes: WP_002273900.1 or K7A_RS0108270

Taurine and hypotaurine metabolism
1. Hypotaurine:NAD+ Oxidoreductase (r0381)
   H2O + Hypotaurine + NAD+ <=> H+ + NADH + Taurine  (cytosol)
   Genes: WP_002267243.1
2. L-arginine:taurine amidinotransferase (TAUAT)
   L-arginine + Taurine <=> Ornithine + Taurocyamine  (cytosol)
   Genes: K7A_RS0102195

Others
1. triphosphoribosyl-dephospho-CoA synthase (TPRDPCOAS)
   ATP + Dephospho-CoA + H+ <=> Adenine + 2-(5-triphosphoribosyl)-3-dephospho-CoA  (cytosol)
   Genes: K7A_RS0103815 or WP_002266834.1 or K7A_RS0107420

CoA catabolism
1. ATP:Pantothenate 4-Phosphotransferase (r0679), EC 2.7.1.33
   N-[(R)-pantothenoyl]-L-cysteinate + ATP <=> N-((R)-4-Phosphopantothenoyl)-L-cysteine + ADP + H+  (cytosol)
   Genes: K7A_RS0105065

Bile acid synthesis
1. Alcohol Dehydrogenase Bile Acid Biosynthesis (r0739)
   NAD+ + 5beta-cholestane-3alpha,7alpha,26-triol <=> H+ + NADH + 3alpha,7alpha-dihydroxy-5beta-cholestan-26-al  (cytosol)
   Genes: K7A_RS0108265 or K7A_RS0100610